Butanoate metabolism in an organism or community that the file does not name
Subsystem of SRR9274634.asm1 (Gibbons-Lab/2021_microbiome_course_data), a genome-scale metabolic model of an organism or community that the file does not name. It holds 17 reactions and 17 genes.
The model file names no subsystems; reactions are grouped by the subsystem or pathway that their identifiers have in BiGG, VMH, KEGG or MetaCyc, so a group may be only a fragment of its pathway.

1. AAAN
   Acetaldehyde + Acetyl-CoA + H+ + NADH ⇌ S-acetoin + CoA + NAD+  (cytosol)
   Genes: k141_265_18 and k141_291_13

2. Alcohol dehydrogenase (butanol) NADP depnedent, EC 1.1.1.-, 1.1.1.1, 1.1.1.188, 1.1.1.2, 1.1.1.21
   Butanol + NADP+ → Butanal + H+ + NADPH  (cytosol)
   Genes: k141_115_18

3. Butanol synthase, EC 1.1.1.-
   Butanal + H+ + NADH ⇌ 1-Butanol + NAD+  (cytosol)
   Genes: k141_115_18 or k141_184_25 or k141_300_11

4. Butanol synthase (NADPH), EC 1.1.1.-, 1.1.1.1, 1.1.1.188, 1.1.1.2, 1.1.1.21
   Butanal + H+ + NADPH → 1-Butanol + NADP+  (cytosol)
   Genes: k141_115_18

5. 3-HYDROXYBUTYRATE-DEHYDROGENASE-RXN, EC 1.1.1.30
   (R)-3-Hydroxybutanoate + NAD+ ⇌ Acetoacetate + H+ + NADH  (cytosol)
   Genes: k141_103_24 or k141_1_11

6. R R  butanediol dehydrogenase, EC 1.1.1.4
   R R 2 3 Butanediol + NAD+ ⇌ R Acetoin + H+ + NADH  (cytosol)
   Genes: k141_103_24 or k141_192_17 or k141_207_1 or k141_240_30

7. Acetoin dehydrogenase, EC 1.1.1.303
   R Acetoin + NAD+ → Diacetyl + H+ + NADH  (cytosol)
   Genes: k141_103_24

8. ACTD_1
   Diacetyl + NADH + H+ → R Acetoin + NAD+  (cytosol)
   Genes: k141_26_2

9. Acetoin dehydrogenase
   R Acetoin + NADP+ → Diacetyl + H+ + NADPH  (cytosol)
   Genes: k141_103_24

10. SAOR
   Diacetyl + NADH + H+ → S-acetoin + NAD+  (cytosol)
   Genes: k141_26_2

11. Butyrate kinase, EC 2.7.2.7
   ATP + Butyrate (n-C4:0) ⇌ ADP + Butanoyl phosphate  (cytosol)
   Genes: k141_308_40

12. Phosphate butyryltransferase, EC 2.3.1.19
   Butanoyl-CoA + Phosphate ⇌ Butanoyl phosphate + CoA  (cytosol)
   Genes: k141_272_42 or k141_308_39

13. HCO3 equilibration reaction, EC 4.2.1.1
   CO2 + H2O ⇌ H+ + Bicarbonate  (cytosol)
   Genes: k141_265_33 or k141_302_23 (can also be spontaneous)

14. T2ECR
   Crotonoyl-CoA + H+ + NADPH → Butanoyl-CoA + NADP+  (cytosol)
   Genes: k141_152_18

15. BNOCA
   Butanoyl-CoA + H+ + NADPH → Butanal + CoA + NADP+  (cytosol)
   Genes: k141_115_18

16. Butyryl-coA reductase (NADH), EC 1.2.1.10, 1.2.1.57, 1.2.1.87
   Butanoyl-CoA + H+ + NADH → Butanal + CoA + NAD+  (cytosol)
   Genes: k141_115_18

17. VACOAI_2
   4 H+ + Vinylacetyl-CoA ⇌ Crotonyl-CoA  (cytosol)